AGORA2 Enterococcus faecalis T14: Fatty acid synthesis
Organism: Enterococcus faecalis T14
109 reactions and 6 genes.

reaction | equation | compartment | EC | gene rule | PMID
3OAS2M3: 2-methylpropionyl-ACPmalonyl-[acyl-carrier-protein] C-acyltransferase (decarboxylating) | 2-methylpropionyl-ACP,isobutyryl-ACP + proton + Malonyl-[acyl-carrier protein] -> 4-methyl-3-oxo-pentanoyl-ACP + acyl carrier protein + Carbon dioxide | cytosol | 2.3.1.41 | (UCQ_RS05270 or UCQ_RS16270) and UCQ_RS16295 | -
3OAR4M5: 4-methyl-3-oxo-pentanoyl-ACPNADP+ oxidoreductase | 4-methyl-3-oxo-pentanoyl-ACP + proton + Nicotinamide adenine dinucleotide phosphate - reduced <-> 4-methyl-3-hydroxy-pentanoyl-ACP + Nicotinamide adenine dinucleotide phosphate | cytosol | 1.1.1.100 | UCQ_RS16275 | -
3OAS3M4: 3-methylbutanoyl-ACPmalonyl-[acyl-carrier-protein] C-acyltransferase (decarboxylating) | 3-methylbutanoyl-ACP,isovaleryl-ACP + proton + Malonyl-[acyl-carrier protein] -> 5-methyl-3-oxo-hexanoyl-ACP + acyl carrier protein + Carbon dioxide | cytosol | 2.3.1.41 | (UCQ_RS16270 or UCQ_RS05270) and UCQ_RS16295 | -
3OAR5M6: 5-methyl-3-oxo-hexanoyl-ACPNADP+ oxidoreductase | 5-methyl-3-oxo-hexanoyl-ACP + proton + Nicotinamide adenine dinucleotide phosphate - reduced <-> 5-methyl-3-hydroxy-hexanoyl-ACP + Nicotinamide adenine dinucleotide phosphate | cytosol | 1.1.1.100 | UCQ_RS16275 | -
3HAD5M6: 5-methyl-3-hydroxy-hexanoyl-ACP hydro-lyase | 5-methyl-3-hydroxy-hexanoyl-ACP -> 5-methyl-trans-hex-2-enoyl-ACP + Water | cytosol | 4.2.1.59 | - | -
EAR5M6x: 5-methyl-trans-hex-2-enoyl-ACPNAD+ oxidoreductase (A-specific) | 5-methyl-trans-hex-2-enoyl-ACP + proton + Nicotinamide adenine dinucleotide - reduced -> 5-methyl-hexanoyl-ACP + Nicotinamide adenine dinucleotide | cytosol | 1.3.1.9 | UCQ_RS05265 | -
3OAS5M6: 5-methyl-hexanoyl-ACPmalonyl-[acyl-carrier-protein] C-acyltransferase (decarboxylating) | 5-methyl-hexanoyl-ACP + proton + Malonyl-[acyl-carrier protein] -> 7-methyl-3-oxo-octanoyl-ACP + acyl carrier protein + Carbon dioxide | cytosol | 2.3.1.41 | UCQ_RS16295 and (UCQ_RS16270 or UCQ_RS05270) | -
3OAR7M8: 7-methyl-3-oxo-octanoyl-ACPNADP+ oxidoreductase | 7-methyl-3-oxo-octanoyl-ACP + proton + Nicotinamide adenine dinucleotide phosphate - reduced <-> 7-methyl-3-hydroxy-octanoyl-ACP + Nicotinamide adenine dinucleotide phosphate | cytosol | 1.1.1.100 | UCQ_RS16275 | -
3HAD7M8: 7-methyl-3-hydroxy-octanoyl-ACP hydro-lyase | 7-methyl-3-hydroxy-octanoyl-ACP -> 7-methyl-trans-oct-2-enoyl-ACP + Water | cytosol | 4.2.1.59 | - | -
EAR7M8x: 7-methyl-trans-oct-2-enoyl-ACPNAD+ oxidoreductase (A-specific) | 7-methyl-trans-oct-2-enoyl-ACP + proton + Nicotinamide adenine dinucleotide - reduced -> 7-methyl-octanoyl-ACP + Nicotinamide adenine dinucleotide | cytosol | 1.3.1.9 | UCQ_RS05265 | -
3OAS7M8: 7-methyl-octanoyl-ACPmalonyl-[acyl-carrier-protein] C-acyltransferase (decarboxylating) | 7-methyl-octanoyl-ACP + proton + Malonyl-[acyl-carrier protein] -> 9-methyl-3-oxo-decanoyl-ACP + acyl carrier protein + Carbon dioxide | cytosol | 2.3.1.41 | UCQ_RS16295 and (UCQ_RS16270 or UCQ_RS05270) | -
3OAR9M10: 9-methyl-3-oxo-decanoyl-ACPNADP+ oxidoreductase | 9-methyl-3-oxo-decanoyl-ACP + proton + Nicotinamide adenine dinucleotide phosphate - reduced <-> 9-methyl-3-hydroxy-decanoyl-ACP + Nicotinamide adenine dinucleotide phosphate | cytosol | 1.1.1.100 | UCQ_RS16275 | -
3HAD9M10: 9-methyl-3-hydroxy-decanoyl-ACP hydro-lyase | 9-methyl-3-hydroxy-decanoyl-ACP -> 9-methyl-trans-dec-2-enoyl-ACP + Water | cytosol | 4.2.1.59 | - | -
EAR9M10x: 9-methyl-trans-dec-2-enoyl-ACPNAD+ oxidoreductase (A-specific) | 9-methyl-trans-dec-2-enoyl-ACP + proton + Nicotinamide adenine dinucleotide - reduced -> 9-methyl-decanoyl-ACP + Nicotinamide adenine dinucleotide | cytosol | 1.3.1.9 | UCQ_RS05265 | -
3OAS9M10: 9-methyl-decanoyl-ACPmalonyl-[acyl-carrier-protein] C-acyltransferase (decarboxylating) | 9-methyl-decanoyl-ACP + proton + Malonyl-[acyl-carrier protein] -> 11-methyl-3-oxo-dodecanoyl-ACP + acyl carrier protein + Carbon dioxide | cytosol | 2.3.1.41 | UCQ_RS16295 and (UCQ_RS05270 or UCQ_RS16270) | -
3OAR11M12: 11-methyl-3-oxo-dodecanoyl-ACPNADP+ oxidoreductase | 11-methyl-3-oxo-dodecanoyl-ACP + proton + Nicotinamide adenine dinucleotide phosphate - reduced <-> 11-methyl-3-hydroxy-dodecanoyl-ACP + Nicotinamide adenine dinucleotide phosphate | cytosol | 1.1.1.100 | UCQ_RS16275 | -
3HAD11M12: 11-methyl-3-hydroxy-dodecanoyl-ACP hydro-lyase | 11-methyl-3-hydroxy-dodecanoyl-ACP -> 11-methyl-trans-dodec-2-enoyl-ACP + Water | cytosol | 4.2.1.59 | - | -
EAR11M12x: 11-methyl-trans-dodec-2-enoyl-ACPNAD+ oxidoreductase (A-specific) | 11-methyl-trans-dodec-2-enoyl-ACP + proton + Nicotinamide adenine dinucleotide - reduced -> 11-methyl-dodecanoyl-ACP + Nicotinamide adenine dinucleotide | cytosol | 1.3.1.9 | UCQ_RS05265 | -
3OAS11M12: 11-methyl-dodecanoyl-ACPmalonyl-[acyl-carrier-protein] C-acyltransferase (decarboxylating) | 11-methyl-dodecanoyl-ACP + proton + Malonyl-[acyl-carrier protein] -> 13-methyl-3-oxo-tetra-decanoyl-ACP + acyl carrier protein + Carbon dioxide | cytosol | 2.3.1.41 | UCQ_RS16295 and (UCQ_RS05270 or UCQ_RS16270) | -
3OAR13M14: 13-methyl-3-oxo-tetra-decanoyl-ACPNADP+ oxidoreductase | 13-methyl-3-oxo-tetra-decanoyl-ACP + proton + Nicotinamide adenine dinucleotide phosphate - reduced <-> 13-methyl-3-hydroxy-tetra-decanoyl-ACP + Nicotinamide adenine dinucleotide phosphate | cytosol | 1.1.1.100 | UCQ_RS16275 | -
3HAD13M14: 13-methyl-3-hydroxy-tetra-decanoyl-ACP hydro-lyase | 13-methyl-3-hydroxy-tetra-decanoyl-ACP -> 13-methyl-trans-tetra-dec-2-enoyl-ACP + Water | cytosol | 4.2.1.59 | - | -
EAR13M14x: 13-methyl-trans-tetra-dec-2-enoyl-ACPNAD+ oxidoreductase (A-specific) | 13-methyl-trans-tetra-dec-2-enoyl-ACP + proton + Nicotinamide adenine dinucleotide - reduced -> 13-methyl-tetra-decanoyl-ACP + Nicotinamide adenine dinucleotide | cytosol | 1.3.1.9 | UCQ_RS05265 | -
3OAS13M14: 13-methyl-tetra-decanoyl-ACPmalonyl-[acyl-carrier-protein] C-acyltransferase (decarboxylating) | 13-methyl-tetra-decanoyl-ACP + proton + Malonyl-[acyl-carrier protein] -> 15-methyl-3-oxo-hexa-decanoyl-ACP + acyl carrier protein + Carbon dioxide | cytosol | 2.3.1.41 | UCQ_RS16295 and (UCQ_RS16270 or UCQ_RS05270) | -
3OAR15M16: 15-methyl-3-oxo-hexa-decanoyl-ACPNADP+ oxidoreductase | 15-methyl-3-oxo-hexa-decanoyl-ACP + proton + Nicotinamide adenine dinucleotide phosphate - reduced <-> 15-methyl-3-hydroxy-hexa-decanoyl-ACP + Nicotinamide adenine dinucleotide phosphate | cytosol | 1.1.1.100 | UCQ_RS16275 | -
3HAD15M16: 15-methyl-3-hydroxy-hexa-decanoyl-ACP hydro-lyase | 15-methyl-3-hydroxy-hexa-decanoyl-ACP -> 15-methyl-trans-hexa-dec-2-enoyl-ACP + Water | cytosol | 4.2.1.59 | - | -
EAR15M16x: 15-methyl-trans-hexa-dec-2-enoyl-ACPNAD+ oxidoreductase (A-specific) | 15-methyl-trans-hexa-dec-2-enoyl-ACP + proton + Nicotinamide adenine dinucleotide - reduced -> 15-methyl-hexa-decanoyl-ACP + Nicotinamide adenine dinucleotide | cytosol | 1.3.1.9 | UCQ_RS05265 | -
3OAS4M3O6: 4-methyl-3-oxo-hexanoyl-ACPmalonyl-[acyl-carrier-protein] C-acyltransferase (decarboxylating) | 2-methylbutanoyl-ACP,2-methylbutyryl-ACP + proton + Malonyl-[acyl-carrier protein] -> 4-methyl-3-oxo-hexanoyl-ACP + acyl carrier protein + Carbon dioxide | cytosol | 2.3.1.41 | UCQ_RS16295 and (UCQ_RS05270 or UCQ_RS16270) | -
3OAR4M6: 4-methyl-3-oxo-hexanoyl-ACPNADP+ oxidoreductase | 4-methyl-3-oxo-hexanoyl-ACP + proton + Nicotinamide adenine dinucleotide phosphate - reduced <-> 4-methyl-3-hydroxy-hexanoyl-ACP + Nicotinamide adenine dinucleotide phosphate | cytosol | 1.1.1.100 | UCQ_RS16275 | -
3HAD4M6: 4-methyl-3-hydroxy-hexanoyl-ACP hydro-lyase | 4-methyl-3-hydroxy-hexanoyl-ACP -> 4-methyl-trans-hex-2-enoyl-ACP + Water | cytosol | 4.2.1.59 | - | -
EAR4M6x: 4-methyl-trans-hex-2-enoyl-ACPNAD+ oxidoreductase (A-specific) | 4-methyl-trans-hex-2-enoyl-ACP + proton + Nicotinamide adenine dinucleotide - reduced -> 4-methyl-hexanoyl-ACP + Nicotinamide adenine dinucleotide | cytosol | 1.3.1.9 | UCQ_RS05265 | -
3OAS4M6: 4-methyl-hexanoyl-ACPmalonyl-[acyl-carrier-protein] C-acyltransferase (decarboxylating) | 4-methyl-hexanoyl-ACP + proton + Malonyl-[acyl-carrier protein] -> 6-methyl-3-oxo-octanoyl-ACP + acyl carrier protein + Carbon dioxide | cytosol | 2.3.1.41 | (UCQ_RS16270 or UCQ_RS05270) and UCQ_RS16295 | -
3OAR6M8: 6-methyl-3-oxo-octanoyl-ACPNADP+ oxidoreductase | 6-methyl-3-oxo-octanoyl-ACP + proton + Nicotinamide adenine dinucleotide phosphate - reduced <-> 6-methyl-3-hydroxy-octanoyl-ACP + Nicotinamide adenine dinucleotide phosphate | cytosol | 1.1.1.100 | UCQ_RS16275 | -
3HAD6M8: 6-methyl-3-hydroxy-octanoyl-ACP hydro-lyase | 6-methyl-3-hydroxy-octanoyl-ACP -> 6-methyl-trans-oct-2-enoyl-ACP + Water | cytosol | 4.2.1.59 | - | -
EAR6M8x: 6-methyl-trans-oct-2-enoyl-ACPNAD+ oxidoreductase (A-specific) | 6-methyl-trans-oct-2-enoyl-ACP + proton + Nicotinamide adenine dinucleotide - reduced -> 6-methyl-octanoyl-ACP + Nicotinamide adenine dinucleotide | cytosol | 1.3.1.9 | UCQ_RS05265 | -
3OAS6M8: 6-methyl-octanoyl-ACPmalonyl-[acyl-carrier-protein] C-acyltransferase (decarboxylating) | 6-methyl-octanoyl-ACP + proton + Malonyl-[acyl-carrier protein] -> 8-methyl-3-oxo-decanoyl-ACP + acyl carrier protein + Carbon dioxide | cytosol | 2.3.1.41 | (UCQ_RS16270 or UCQ_RS05270) and UCQ_RS16295 | -
3OAR8M10: 8-methyl-3-oxo-decanoyl-ACPNADP+ oxidoreductase | 8-methyl-3-oxo-decanoyl-ACP + proton + Nicotinamide adenine dinucleotide phosphate - reduced <-> 8-methyl-3-hydroxy-decanoyl-ACP + Nicotinamide adenine dinucleotide phosphate | cytosol | 1.1.1.100 | UCQ_RS16275 | -
3HAD8M10: 8-methyl-3-hydroxy-decanoyl-ACP hydro-lyase | 8-methyl-3-hydroxy-decanoyl-ACP -> 8-methyl-trans-dec-2-enoyl-ACP + Water | cytosol | 4.2.1.59 | - | -
EAR8M10x: 8-methyl-trans-dec-2-enoyl-ACPNAD+ oxidoreductase (A-specific) | 8-methyl-trans-dec-2-enoyl-ACP + proton + Nicotinamide adenine dinucleotide - reduced -> 8-methyl-decanoyl-ACP + Nicotinamide adenine dinucleotide | cytosol | 1.3.1.9 | UCQ_RS05265 | -
3OAS8M10: 8-methyl-decanoyl-ACPmalonyl-[acyl-carrier-protein] C-acyltransferase (decarboxylating) | 8-methyl-decanoyl-ACP + proton + Malonyl-[acyl-carrier protein] -> 10-methyl-3-oxo-dodecanoyl-ACP + acyl carrier protein + Carbon dioxide | cytosol | 2.3.1.41 | UCQ_RS16295 and (UCQ_RS05270 or UCQ_RS16270) | -
3OAR10M12: 10-methyl-3-oxo-dodecanoyl-ACPNADP+ oxidoreductase | 10-methyl-3-oxo-dodecanoyl-ACP + proton + Nicotinamide adenine dinucleotide phosphate - reduced <-> 10-methyl-3-hydroxy-dodecanoyl-ACP + Nicotinamide adenine dinucleotide phosphate | cytosol | 1.1.1.100 | UCQ_RS16275 | -
3HAD10M12: 10-methyl-3-hydroxy-dodecanoyl-ACP hydro-lyase | 10-methyl-3-hydroxy-dodecanoyl-ACP -> 10-methyl-trans-dodec-2-enoyl-ACP + Water | cytosol | 4.2.1.59 | - | -
EAR10M12x: 10-methyl-trans-dodec-2-enoyl-ACPNAD+ oxidoreductase (A-specific) | 10-methyl-trans-dodec-2-enoyl-ACP + proton + Nicotinamide adenine dinucleotide - reduced -> 10-methyl-dodecanoyl-ACP + Nicotinamide adenine dinucleotide | cytosol | 1.3.1.9 | UCQ_RS05265 | -
3OAS10M12: 10-methyl-dodecanoyl-ACPmalonyl-[acyl-carrier-protein] C-acyltransferase (decarboxylating) | 10-methyl-dodecanoyl-ACP + proton + Malonyl-[acyl-carrier protein] -> 12-methyl-3-oxo-tetra-decanoyl-ACP + acyl carrier protein + Carbon dioxide | cytosol | 2.3.1.41 | (UCQ_RS16270 or UCQ_RS05270) and UCQ_RS16295 | -
3OAR12M14: 12-methyl-3-oxo-tetra-decanoyl-ACPNADP+ oxidoreductase | 12-methyl-3-oxo-tetra-decanoyl-ACP + proton + Nicotinamide adenine dinucleotide phosphate - reduced <-> 12-methyl-3-hydroxy-tetra-decanoyl-ACP + Nicotinamide adenine dinucleotide phosphate | cytosol | 1.1.1.100 | UCQ_RS16275 | -
3HAD12M14: 12-methyl-3-hydroxy-tetra-decanoyl-ACP hydro-lyase | 12-methyl-3-hydroxy-tetra-decanoyl-ACP -> 12-methyl-trans-tetra-dec-2-enoyl-ACP + Water | cytosol | 4.2.1.59 | - | -
EAR12M14x: 12-methyl-trans-tetra-dec-2-enoyl-ACPNAD+ oxidoreductase (A-specific) | 12-methyl-trans-tetra-dec-2-enoyl-ACP + proton + Nicotinamide adenine dinucleotide - reduced -> 12-methyl-tetra-decanoyl-ACP + Nicotinamide adenine dinucleotide | cytosol | 1.3.1.9 | UCQ_RS05265 | -
3OAS12M14: 12-methyl-tetra-decanoyl-ACPmalonyl-[acyl-carrier-protein] C-acyltransferase (decarboxylating) | 12-methyl-tetra-decanoyl-ACP + proton + Malonyl-[acyl-carrier protein] -> 14-methyl-3-oxo-hexa-decanoyl-ACP + acyl carrier protein + Carbon dioxide | cytosol | 2.3.1.41 | (UCQ_RS16270 or UCQ_RS05270) and UCQ_RS16295 | -
3OAR14M16: 14-methyl-3-oxo-hexa-decanoyl-ACPNADP+ oxidoreductase | 14-methyl-3-oxo-hexa-decanoyl-ACP + proton + Nicotinamide adenine dinucleotide phosphate - reduced <-> 14-methyl-3-hydroxy-hexa-decanoyl-ACP + Nicotinamide adenine dinucleotide phosphate | cytosol | 1.1.1.100 | UCQ_RS16275 | -
3HAD14M16: 14-methyl-3-hydroxy-hexa-decanoyl-ACP hydro-lyase | 14-methyl-3-hydroxy-hexa-decanoyl-ACP -> 14-methyl-trans-hexa-dec-2-enoyl-ACP + Water | cytosol | 4.2.1.59 | - | -
EAR14M16x: 14-methyl-trans-hexa-dec-2-enoyl-ACPNAD+ oxidoreductase (A-specific) | 14-methyl-trans-hexa-dec-2-enoyl-ACP + proton + Nicotinamide adenine dinucleotide - reduced -> 14-methyl-hexa-decanoyl-ACP + Nicotinamide adenine dinucleotide | cytosol | 1.3.1.9 | UCQ_RS05265 | -
EAR10M11x: 10-methyl-trans-undec-2-enoyl-ACPNAD+ oxidoreductase (A-specific) | 10-methyl-trans-undec-2-enoyl-ACP + proton + Nicotinamide adenine dinucleotide - reduced -> 10-methyl-undecanoyl-ACP + Nicotinamide adenine dinucleotide | cytosol | 1.3.1.9 | UCQ_RS05265 | -
3OAS10M11: 10-methyl-undecanoyl-ACPmalonyl-[acyl-carrier-protein] C-acyltransferase (decarboxylating) | 10-methyl-undecanoyl-ACP + proton + Malonyl-[acyl-carrier protein] -> 12-methyl-3-oxo-tridecanoyl-ACP + acyl carrier protein + Carbon dioxide | cytosol | 2.3.1.41 | (UCQ_RS05270 or UCQ_RS16270) and UCQ_RS16295 | -
3OAR12M13: 12-methyl-3-oxo-tridecanoyl-ACPNADP+ oxidoreductase | 12-methyl-3-oxo-tridecanoyl-ACP + proton + Nicotinamide adenine dinucleotide phosphate - reduced <-> 12-methyl-3-hydroxy-tridecanoyl-ACP + Nicotinamide adenine dinucleotide phosphate | cytosol | 1.1.1.100 | UCQ_RS16275 | -
EAR12M13x: 12-methyl-trans-tridec-2-enoyl-ACPNAD+ oxidoreductase (A-specific) | 12-methyl-trans-tridec-2-enoyl-ACP + proton + Nicotinamide adenine dinucleotide - reduced -> 12-methyl-tridecanoyl-ACP + Nicotinamide adenine dinucleotide | cytosol | 1.3.1.9 | UCQ_RS05265 | -
3OAS12M13: 12-methyl-tridecanoyl-ACPmalonyl-[acyl-carrier-protein] C-acyltransferase (decarboxylating) | 12-methyl-tridecanoyl-ACP + proton + Malonyl-[acyl-carrier protein] -> 14-methyl-3-oxo-pentadecanoyl-ACP + acyl carrier protein + Carbon dioxide | cytosol | 2.3.1.41 | (UCQ_RS05270 or UCQ_RS16270) and UCQ_RS16295 | -
3OAR14M15: 14-methyl-3-oxo-pentadecanoyl-ACPNADP+ oxidoreductase | 14-methyl-3-oxo-pentadecanoyl-ACP + proton + Nicotinamide adenine dinucleotide phosphate - reduced <-> 14-methyl-3-hydroxy-pentadecanoyl-ACP + Nicotinamide adenine dinucleotide phosphate | cytosol | 1.1.1.100 | UCQ_RS16275 | -
EAR14M15x: 14-methyl-trans-pentadec-2-enoyl-ACPNAD+ oxidoreductase (A-specific) | 14-methyl-trans-pentadec-2-enoyl-ACP + proton + Nicotinamide adenine dinucleotide - reduced -> 14-methyl-pentadecanoyl-ACP + Nicotinamide adenine dinucleotide | cytosol | 1.3.1.9 | UCQ_RS05265 | -
EAR4M5x: 4-methyl-trans-pent-2-enoyl-ACPNAD+ oxidoreductase (A-specific) | 4-methyl-trans-pent-2-enoyl-ACP + proton + Nicotinamide adenine dinucleotide - reduced -> 4-methyl-pentanoyl-ACP + Nicotinamide adenine dinucleotide | cytosol | 1.3.1.9 | UCQ_RS05265 | -
3OAS4M5: 4-methyl-pentanoyl-ACPmalonyl-[acyl-carrier-protein] C-acyltransferase (decarboxylating) | 4-methyl-pentanoyl-ACP + proton + Malonyl-[acyl-carrier protein] -> 6-methyl-3-oxo-heptanoyl-ACP + acyl carrier protein + Carbon dioxide | cytosol | 2.3.1.41 | (UCQ_RS16270 or UCQ_RS05270) and UCQ_RS16295 | -
3OAR6M7: 6-methyl-3-oxo-heptanoyl-ACPNADP+ oxidoreductase | 6-methyl-3-oxo-heptanoyl-ACP + proton + Nicotinamide adenine dinucleotide phosphate - reduced <-> 6-methyl-3-hydroxy-heptanoyl-ACP + Nicotinamide adenine dinucleotide phosphate | cytosol | 1.1.1.100 | UCQ_RS16275 | -
EAR6M7x: 6-methyl-trans-hept-2-enoyl-ACPNAD+ oxidoreductase (A-specific) | 6-methyl-trans-hept-2-enoyl-ACP + proton + Nicotinamide adenine dinucleotide - reduced -> 6-methyl-heptanoyl-ACP + Nicotinamide adenine dinucleotide | cytosol | 1.3.1.9 | UCQ_RS05265 | -
3OAS6M7: 6-methyl-heptanoyl-ACPmalonyl-[acyl-carrier-protein] C-acyltransferase (decarboxylating) | 6-methyl-heptanoyl-ACP + proton + Malonyl-[acyl-carrier protein] -> 8-methyl-3-oxo-nonanoyl-ACP + acyl carrier protein + Carbon dioxide | cytosol | 2.3.1.41 | (UCQ_RS05270 or UCQ_RS16270) and UCQ_RS16295 | -
3OAR8M9: 8-methyl-3-oxo-nonanoyl-ACPNADP+ oxidoreductase | 8-methyl-3-oxo-nonanoyl-ACP + proton + Nicotinamide adenine dinucleotide phosphate - reduced <-> 8-methyl-3-hydroxy-nonanoyl-ACP + Nicotinamide adenine dinucleotide phosphate | cytosol | 1.1.1.100 | UCQ_RS16275 | -
EAR8M9x: 8-methyl-trans-non-2-enoyl-ACPNAD+ oxidoreductase (A-specific) | 8-methyl-trans-non-2-enoyl-ACP + proton + Nicotinamide adenine dinucleotide - reduced -> 8-methyl-nonanoyl-ACP + Nicotinamide adenine dinucleotide | cytosol | 1.3.1.9 | UCQ_RS05265 | -
3OAS8M9: 8-methyl-nonanoyl-ACPmalonyl-[acyl-carrier-protein] C-acyltransferase (decarboxylating) | 8-methyl-nonanoyl-ACP + proton + Malonyl-[acyl-carrier protein] -> 10-methyl-3-oxo-undecanoyl-ACP + acyl carrier protein + Carbon dioxide | cytosol | 2.3.1.41 | (UCQ_RS16270 or UCQ_RS05270) and UCQ_RS16295 | -
3OAR10M11: 10-methyl-3-oxo-undecanoyl-ACPNADP+ oxidoreductase | 10-methyl-3-oxo-undecanoyl-ACP + proton + Nicotinamide adenine dinucleotide phosphate - reduced <-> 10-methyl-3-hydroxy-undecanoyl-ACP + Nicotinamide adenine dinucleotide phosphate | cytosol | 1.1.1.100 | UCQ_RS16275 | -
FACOAL140i: Fatty-Acid- Coenzyme A Ligase (Tetradecanoate) | ATP + Coenzyme A + tetradecanoate (n-C14:0) -> AMP + Diphosphate + Tetradecanoyl-CoA (n-C14:0CoA) | cytosol | 6.2.1.3 | UCQ_RS06080 | -
FACOAL160i: C160 Fatty Acid Activation | ATP + Coenzyme A + Hexadecanoate (n-C16:0) -> AMP + Palmitoyl-CoA (n-C16:0CoA) + Diphosphate | cytosol | 6.2.1.3 | UCQ_RS06080 | -
FACOAL161: Fatty-Acid- Coenzyme A Ligase (Hexadecenoate) | ATP + Coenzyme A + Hexadecenoate (n-C16:1) <-> AMP + Hexadecenoyl-CoA (n-C16:1CoA) + Diphosphate | cytosol | - | UCQ_RS06080 | -
FACOAL180i: C180 Fatty Acid Activation | ATP + Coenzyme A + octadecanoate (n-C18:0) -> AMP + Diphosphate + Stearoyl-CoA (n-C18:0CoA) | cytosol | 6.2.1.3 | UCQ_RS06080 | -
FACOAL181i: C181 Fatty Acid Activation | ATP + Coenzyme A + octadecenoate (n-C18:1) -> AMP + Octadecenoyl-CoA (n-C18:1CoA) + Diphosphate | cytosol | 6.2.1.3 | UCQ_RS06080 | -
FACOALAI15: fatty-acid--CoA ligase (ANTEISO15) | ATP + Coenzyme A + Fatty acid (Anteiso-C15:0) <-> fa4coa,Anteiso-C15:0 CoA Anteisopentadecanoyl-CoA + AMP + Diphosphate | cytosol | 6.2.1.3 | UCQ_RS06080 | -
FACOALAI17: fatty-acid--CoA ligase (ANTEISO17) | ATP + Coenzyme A + Fatty acid (Anteiso-C17:0) <-> fa12coa,Anteiso-C17:0 CoA Anteisoheptadecanoyl-CoA + AMP + Diphosphate | cytosol | 6.2.1.3 | UCQ_RS06080 | -
FACOALI14: fatty-acid--CoA ligase (ISO14) | ATP + Coenzyme A + Fatty acid (Iso-C14:0) <-> AMP + fa1coa,Iso-C14:0 CoA Isotetradecanoyl-CoA + Diphosphate | cytosol | 6.2.1.3 | UCQ_RS06080 | -
FACOALI15: fatty-acid--CoA ligase (ISO15) | ATP + Coenzyme A + Fatty acid (Iso-C15:0) <-> AMP + fa3coa,Iso-C15:0 CoA Isopentadecanoyl-CoA + Diphosphate | cytosol | 6.2.1.3 | UCQ_RS06080 | -
FACOALI16: fatty-acid--CoA ligase (ISO16) | ATP + Coenzyme A + Fatty acid (iso-C16:0) <-> AMP + fa6coa,Iso-C16:0 CoA Isohexadecanoyl-CoA + Diphosphate | cytosol | 6.2.1.3 | UCQ_RS06080 | -
FACOALI17: fatty-acid--CoA ligase (ISO17) | ATP + Coenzyme A + Fatty acid (Iso-C17:0) <-> AMP + fa11coa, Iso-C17:0 CoA Isoheptadecanoyl-CoA + Diphosphate | cytosol | 6.2.1.3 | UCQ_RS06080 | -
KAS14: beta-ketoacyl-ACP synthase | Acetyl-ACP + proton + Malonyl-[acyl-carrier protein] -> acyl carrier protein + Acetoacetyl-ACP + Carbon dioxide | cytosol | 2.3.1.41 | (UCQ_RS16270 or UCQ_RS05270) and UCQ_RS16295 | -
3OAR40: 3-oxoacyl-[acyl-carrier-protein] reductase (n-C4:0) | Acetoacetyl-ACP + proton + Nicotinamide adenine dinucleotide phosphate - reduced <-> (3R)-3-Hydroxyacyl-[acyl-carrier protein] + Nicotinamide adenine dinucleotide phosphate | cytosol | 1.1.1.100 | UCQ_RS16275 | -
3HAD40: 3-hydroxyacyl-[acyl-carrier-protein] dehydratase (n-C4:0) | (3R)-3-Hydroxyacyl-[acyl-carrier protein] -> But-2-enoyl-[acyl-carrier protein] + Water | cytosol | 4.2.1.59 | - | -
EAR40x: enoyl-[acyl-carrier-protein] reductase (NADH) (n-C4:0) | But-2-enoyl-[acyl-carrier protein] + proton + Nicotinamide adenine dinucleotide - reduced -> Butyryl-ACP (n-C4:0ACP) + Nicotinamide adenine dinucleotide | cytosol | 1.3.1.9 | UCQ_RS05265 | -
3OAS60: 3-oxoacyl-[acyl-carrier-protein] synthase (n-C6:0) | Butyryl-ACP (n-C4:0ACP) + proton + Malonyl-[acyl-carrier protein] -> 3-Oxohexanoyl-[acyl-carrier protein] + acyl carrier protein + Carbon dioxide | cytosol | 2.3.1.41 | (UCQ_RS05270 or UCQ_RS16270) and UCQ_RS16295 | -
3OAR60: 3-oxoacyl-[acyl-carrier-protein] reductase (n-C6:0) | 3-Oxohexanoyl-[acyl-carrier protein] + proton + Nicotinamide adenine dinucleotide phosphate - reduced <-> (R)-3-Hydroxyhexanoyl-[acyl-carrier protein] + Nicotinamide adenine dinucleotide phosphate | cytosol | 1.1.1.100 | UCQ_RS16275 | -
3HAD60: 3-hydroxyacyl-[acyl-carrier-protein] dehydratase (n-C6:0) | (R)-3-Hydroxyhexanoyl-[acyl-carrier protein] -> Water + trans-Hex-2-enoyl-[acyl-carrier protein] | cytosol | 4.2.1.59 | - | -
EAR60x: enoyl-[acyl-carrier-protein] reductase (NADH) (n-C6:0) | proton + Nicotinamide adenine dinucleotide - reduced + trans-Hex-2-enoyl-[acyl-carrier protein] -> Hexanoyl-ACP (n-C6:0ACP) + Nicotinamide adenine dinucleotide | cytosol | 1.3.1.9 | UCQ_RS05265 | -
3OAS80: 3-oxoacyl-[acyl-carrier-protein] synthase (n-C8:0) | proton + Hexanoyl-ACP (n-C6:0ACP) + Malonyl-[acyl-carrier protein] -> 3-Oxooctanoyl-[acyl-carrier protein] + acyl carrier protein + Carbon dioxide | cytosol | 2.3.1.41 | UCQ_RS16295 and (UCQ_RS16270 or UCQ_RS05270) | -
3OAR80: 3-oxoacyl-[acyl-carrier-protein] reductase (n-C8:0) | 3-Oxooctanoyl-[acyl-carrier protein] + proton + Nicotinamide adenine dinucleotide phosphate - reduced <-> (R)-3-Hydroxyoctanoyl-[acyl-carrier protein] + Nicotinamide adenine dinucleotide phosphate | cytosol | 1.1.1.100 | UCQ_RS16275 | -
3HAD80: 3-hydroxyacyl-[acyl-carrier-protein] dehydratase (n-C8:0) | (R)-3-Hydroxyoctanoyl-[acyl-carrier protein] -> Water + trans-Oct-2-enoyl-[acyl-carrier protein] | cytosol | 4.2.1.59 | - | -
EAR80x: enoyl-[acyl-carrier-protein] reductase (NADH) (n-C8:0) | proton + Nicotinamide adenine dinucleotide - reduced + trans-Oct-2-enoyl-[acyl-carrier protein] -> Nicotinamide adenine dinucleotide + Octanoyl-ACP (n-C8:0ACP) | cytosol | 1.3.1.9 | UCQ_RS05265 | -
3OAS100: 3-oxoacyl-[acyl-carrier-protein] synthase (n-C10:0) | proton + Malonyl-[acyl-carrier protein] + Octanoyl-ACP (n-C8:0ACP) -> 3-Oxodecanoyl-[acyl-carrier protein] + acyl carrier protein + Carbon dioxide | cytosol | 2.3.1.41 | UCQ_RS16295 and (UCQ_RS16270 or UCQ_RS05270) | -
3OAR100: 3-oxoacyl-[acyl-carrier-protein] reductase (n-C10:0) | 3-Oxodecanoyl-[acyl-carrier protein] + proton + Nicotinamide adenine dinucleotide phosphate - reduced <-> (R)-3-Hydroxydecanoyl-[acyl-carrier protein] + Nicotinamide adenine dinucleotide phosphate | cytosol | 1.1.1.100 | UCQ_RS16275 | -
3HAD100: 3-hydroxyacyl-[acyl-carrier-protein] dehydratase (n-C10:0) | (R)-3-Hydroxydecanoyl-[acyl-carrier protein] -> Water + trans-Dec-2-enoyl-[acyl-carrier protein] | cytosol | 4.2.1.59 | - | -
EAR100x: enoyl-[acyl-carrier-protein] reductase (NADH) (n-C10:0) | proton + Nicotinamide adenine dinucleotide - reduced + trans-Dec-2-enoyl-[acyl-carrier protein] -> Decanoyl-ACP (n-C10:0ACP) + Nicotinamide adenine dinucleotide | cytosol | 1.3.1.9 | UCQ_RS05265 | -
3OAS120: 3-oxoacyl-[acyl-carrier-protein] synthase (n-C12:0) | Decanoyl-ACP (n-C10:0ACP) + proton + Malonyl-[acyl-carrier protein] -> 3-Oxododecanoyl-[acyl-carrier protein] + acyl carrier protein + Carbon dioxide | cytosol | 2.3.1.41 | (UCQ_RS05270 or UCQ_RS16270) and UCQ_RS16295 | -
3OAR120: 3-oxoacyl-[acyl-carrier-protein] reductase (n-C12:0) | 3-Oxododecanoyl-[acyl-carrier protein] + proton + Nicotinamide adenine dinucleotide phosphate - reduced <-> (R)-3-Hydroxydodecanoyl-[acyl-carrier protein] + Nicotinamide adenine dinucleotide phosphate | cytosol | 1.1.1.100 | UCQ_RS16275 | -
3HAD120: 3-hydroxyacyl-[acyl-carrier-protein] dehydratase (n-C12:0) | (R)-3-Hydroxydodecanoyl-[acyl-carrier protein] -> Water + trans-Dodec-2-enoyl-[acyl-carrier protein] | cytosol | 4.2.1.59 | - | -
EAR120x: enoyl-[acyl-carrier-protein] reductase (NADH) (n-C12:0) | proton + Nicotinamide adenine dinucleotide - reduced + trans-Dodec-2-enoyl-[acyl-carrier protein] -> Dodecanoyl-ACP (n-C12:0ACP) + Nicotinamide adenine dinucleotide | cytosol | 1.3.1.9 | UCQ_RS05265 | -
3OAS140: 3-oxoacyl-[acyl-carrier-protein] synthase (n-C14:0) | Dodecanoyl-ACP (n-C12:0ACP) + proton + Malonyl-[acyl-carrier protein] -> 3-Oxotetradecanoyl-[acyl-carrier protein] + acyl carrier protein + Carbon dioxide | cytosol | 2.3.1.41 | UCQ_RS16295 and (UCQ_RS05270 or UCQ_RS16270) | -
3OAR140: 3-oxoacyl-[acyl-carrier-protein] reductase (n-C14:0) | 3-Oxotetradecanoyl-[acyl-carrier protein] + proton + Nicotinamide adenine dinucleotide phosphate - reduced <-> (R)-3-Hydroxytetradecanoyl-[acyl-carrier protein] + Nicotinamide adenine dinucleotide phosphate | cytosol | 1.1.1.100 | UCQ_RS16275 | -
3HAD140: 3-hydroxyacyl-[acyl-carrier-protein] dehydratase (n-C14:0) | (R)-3-Hydroxytetradecanoyl-[acyl-carrier protein] -> Water + trans-Tetradec-2-enoyl-[acyl-carrier protein] | cytosol | 4.2.1.59 | - | -
EAR140x: enoyl-[acyl-carrier-protein] reductase (NADH) (n-C14:0) | proton + Nicotinamide adenine dinucleotide - reduced + trans-Tetradec-2-enoyl-[acyl-carrier protein] -> Myristoyl-ACP (n-C14:0ACP) + Nicotinamide adenine dinucleotide | cytosol | 1.3.1.9 | UCQ_RS05265 | -
3OAS160: 3-oxoacyl-[acyl-carrier-protein] synthase (n-C16:0) | proton + Malonyl-[acyl-carrier protein] + Myristoyl-ACP (n-C14:0ACP) -> 3-Oxohexadecanoyl-[acyl-carrier protein] + acyl carrier protein + Carbon dioxide | cytosol | 2.3.1.41 | UCQ_RS16295 and (UCQ_RS05270 or UCQ_RS16270) | -
3OAR160: 3-oxoacyl-[acyl-carrier-protein] reductase (n-C16:0) | 3-Oxohexadecanoyl-[acyl-carrier protein] + proton + Nicotinamide adenine dinucleotide phosphate - reduced <-> R-3-hydroxypalmitoyl-[acyl-carrier protein] + Nicotinamide adenine dinucleotide phosphate | cytosol | 1.1.1.100 | UCQ_RS16275 | -
3HAD160: 3-hydroxyacyl-[acyl-carrier-protein] dehydratase (n-C16:0) | R-3-hydroxypalmitoyl-[acyl-carrier protein] -> Water + trans-Hexadec-2-enoyl-[acyl-carrier protein] | cytosol | 4.2.1.59 | - | -
EAR160x: enoyl-[acyl-carrier-protein] reductase (NADH) (n-C16:0) | proton + Nicotinamide adenine dinucleotide - reduced + trans-Hexadec-2-enoyl-[acyl-carrier protein] -> Nicotinamide adenine dinucleotide + Palmitoyl-ACP (n-C16:0ACP) | cytosol | 1.3.1.9 | UCQ_RS05265 | -
3OAS180: 3-oxoacyl-[acyl-carrier-protein] synthase (n-C18:0) | proton + Malonyl-[acyl-carrier protein] + Palmitoyl-ACP (n-C16:0ACP) -> 3-Oxooctadecanoyl-[acyl-carrier protein] + acyl carrier protein + Carbon dioxide | cytosol | 2.3.1.41 | (UCQ_RS05270 or UCQ_RS16270) and UCQ_RS16295 | -
3OAR180: 3-oxoacyl-[acyl-carrier-protein] reductase (n-C18:0) | 3-Oxooctadecanoyl-[acyl-carrier protein] + proton + Nicotinamide adenine dinucleotide phosphate - reduced <-> (R)-3-Hydroxyoctadecanoyl-[acyl-carrier protein] + Nicotinamide adenine dinucleotide phosphate | cytosol | 1.1.1.100 | UCQ_RS16275 | -
3HAD180: 3-hydroxyacyl-[acyl-carrier-protein] dehydratase (n-C18:0) | (R)-3-Hydroxyoctadecanoyl-[acyl-carrier protein] -> Water + trans-octadec-2-enoyl-[acyl-carrier protein] | cytosol | 4.2.1.59 | - | -
EAR180x: enoyl-[acyl-carrier-protein] reductase (NADH) (n-C18:0) | proton + Nicotinamide adenine dinucleotide - reduced + trans-octadec-2-enoyl-[acyl-carrier protein] -> Nicotinamide adenine dinucleotide + Octadecanoyl-ACP (n-C18:0ACP) | cytosol | 1.3.1.9 | UCQ_RS05265 | -

Genes: UCQ_RS16275, UCQ_RS16295, UCQ_RS16270, UCQ_RS05270, UCQ_RS05265, UCQ_RS06080